Lactobacillus fermentum MTCC 8711 (Tjmoutinho/Lactobacillus): One carbon pool by folate
Organism: Limosilactobacillus fermentum MTCC 8711
9 reactions and 7 genes.
The model file names no subsystems; reactions are grouped by the subsystem or pathway that their identifiers have in BiGG, VMH, KEGG or MetaCyc, so a group may be only a fragment of its pathway.

- NADP + 5-10-Methylenetetrahydrofolate <-> NADPH + 5-10-Methenyltetrahydrofolate in the cytosol. 5,10-methylenetetrahydrofolate:NADP+ oxidoreductase (EC 1.5.1.5), encoded by 1366052_._3_._peg_._2124 and 1366052_._3_._peg_._2124.
- H2O + 5-10-Methenyltetrahydrofolate <-> H+ + 10-Formyltetrahydrofolate in the cytosol. 5,10-Methenyltetrahydrofolate 5-hydrolase(decyclizing) (EC 3.5.4.9), encoded by 1366052_._3_._peg_._520 or (1366052_._3_._peg_._2124 and 1366052_._3_._peg_._2124).
- ATP + Formate + Tetrahydrofolate <-> ADP + Phosphate + 10-Formyltetrahydrofolate in the cytosol. Formate:tetrahydrofolate ligase (ADP-forming) (EC 6.3.4.3), encoded by 1366052_._3_._peg_._520.
- 2 H+ + Tetrahydrofolate + N-Formyl-GAR <-> H2O + 5-10-Methenyltetrahydrofolate + GAR in the cytosol. rxn03005 (EC 2.1.2.2), encoded by 1366052_._3_._peg_._535.
- H2O + 5-10-Methenyltetrahydrofolate <-> H+ + 5-Formyltetrahydrofolate in the cytosol. S-Aminomethyldihydrolipoylprotein:(6S)-tetrahydrofolate aminomethyltransferase (ammonia-forming) (EC 2.1.2.10), encoded by 1366052_._3_._peg_._535.
- L-Glutamate + 5-Formyltetrahydrofolate <-> H+ + Tetrahydrofolate + N-Formyl-L-glutamate in the cytosol. 5-Formyltetrahydrofolate:L-glutamate N-formiminotransferase (EC 2.1.2.5), encoded by 1366052_._3_._peg_._2109 or 1366052_._3_._peg_._2110.
- NADP + Tetrahydrofolate <-> NADPH + H+ + Dihydrofolate in the cytosol. 5,6,7,8-Tetrahydrofolate:NADP+ oxidoreductase (EC 1.5.1.3), encoded by 1366052_._3_._peg_._1592.
- NADP + Dihydrofolate <-> NADPH + H+ + Folate in the cytosol. Dihydrofolate:NADP+ oxidoreductase (EC 1.5.1.3), encoded by 1366052_._3_._peg_._1592.
- ATP + 5-Formyltetrahydrofolate -> ADP + Phosphate + 5-10-Methenyltetrahydrofolate in the cytosol. 5-Formyltetrahydrofolate cyclo-ligase (ADP-forming) (EC 6.3.3.2), encoded by 1366052_._3_._peg_._2146.